Transport in an organism or community that the file does not name
Subsystem of iEcolC_1368 (pascalaldo/bigg_models_data), a genome-scale metabolic model of an organism or community that the file does not name. It holds 23 reactions and 22 genes.
The model file names no subsystems; reactions are grouped by the subsystem or pathway that their identifiers have in BiGG, VMH, KEGG or MetaCyc, so a group may be only a fragment of its pathway.

1. D-lactate transport via diffusion (extracellular to periplasm)
   D-Lactate [extracellular space] <-> D-Lactate [periplasm]
   Genes: EcolC_3340 or EcolC_2667 or EcolC_2279 or EcolC_1435

2. D-lactate transport via proton symport (periplasm)
   H+ [periplasm] + D-Lactate [periplasm] <-> H+ [cytosol] + D-Lactate [cytosol]
   Genes: EcolC_0105 or EcolC_0726

3. DsbA protein reoxidation reaction (aerobic)
   periplasmic protein disulfide isomerase I (reduced) [periplasm] + Ubiquinone-8 [cytosol] -> periplasmic protein disulfide isomerase I (oxidized) [periplasm] + Ubiquinol-8 [cytosol]
   Genes: EcolC_4155 and EcolC_2440

4. DsbA protein reoxidation reaction (anaerobic)
   periplasmic protein disulfide isomerase I (reduced) [periplasm] + Menaquinone 8 [cytosol] -> periplasmic protein disulfide isomerase I (oxidized) [periplasm] + Menaquinol 8 [cytosol]
   Genes: EcolC_4155 and EcolC_2440

5. D-glucose transport via diffusion (extracellular to periplasm) irreversible
   D-Glucose [extracellular space] -> D-Glucose [periplasm]
   Genes: EcolC_3993

6. L-lactate transport via diffusion (extracellular to periplasm)
   L-Lactate [extracellular space] <-> L-Lactate [periplasm]
   Genes: EcolC_2667 or EcolC_2279 or EcolC_1435 or EcolC_3340

7. L-lactate reversible transport via proton symport (periplasm)
   H+ [periplasm] + L-Lactate [periplasm] <-> H+ [cytosol] + L-Lactate [cytosol]
   Genes: EcolC_0105 or EcolC_0726

8. Enterobactin secretion
   Enterochelin [periplasm] + H+ [periplasm] -> Enterochelin [extracellular space] + H+ [cytosol]
   Genes: EcolC_0662

9. Octadecenoate transport via proton symport
   H+ [periplasm] + octadecenoate (n-C18:1) [periplasm] -> H+ [cytosol] + octadecenoate (n-C18:1) [cytosol]
   Genes: EcolC_1307

10. betaine (glycine betaine) transport in/out via proton symport
   Glycine betaine [periplasm] + H+ [periplasm] <-> Glycine betaine [cytosol] + H+ [cytosol]
   Genes: EcolC_3916

11. Hexadecanoate transport via proton symport
   H+ [periplasm] + Hexadecanoate (n-C16:0) [periplasm] -> H+ [cytosol] + Hexadecanoate (n-C16:0) [cytosol]
   Genes: EcolC_1309

12. 1-deoxy-d-xyluose transport
   1-deoxy-D-xylulose [extracellular space] <-> 1-deoxy-D-xylulose [periplasm]
   Genes: EcolC_3340 or EcolC_2279 or EcolC_1435

13. Chitobiose transport via PTS
   Chitobiose [periplasm] + Phosphoenolpyruvate [cytosol] -> chitobiose-6-phosphate [cytosol] + Pyruvate [cytosol]
   Genes: EcolC_1896 and EcolC_1894 and EcolC_1895 and EcolC_1263 and EcolC_1262 Closed in the default model.

14. Nicotinamide riboside transport
   N-Ribosylnicotinamide [periplasm] -> N-Ribosylnicotinamide [cytosol]
   Genes: EcolC_2911

15. Octadecanoate transport via proton symport
   H+ [periplasm] + octadecanoate (n-C18:0) [periplasm] -> H+ [cytosol] + octadecanoate (n-C18:0) [cytosol]
   Genes: EcolC_1307

16. L-gulonate transport
   L-gulonate [extracellular space] <-> L-gulonate [periplasm]
   Genes: EcolC_3340 or EcolC_2279 or EcolC_1435

17. Tetradecanoate transport via proton symport
   H+ [periplasm] + tetradecanoate (n-C14:0) [periplasm] -> H+ [cytosol] + tetradecanoate (n-C14:0) [cytosol]
   Genes: EcolC_1306

18. Dodecanoate transport via proton symport
   Dodecanoate (n-C12:0) [periplasm] + H+ [periplasm] -> Dodecanoate (n-C12:0) [cytosol] + H+ [cytosol]
   Genes: EcolC_1306

19. myo-inositol transport
   H+ [periplasm] + myo-Inositol [periplasm] -> H+ [cytosol] + myo-Inositol [cytosol]

20. tricarballylate transport into periplasm
   tricarballylate [extracellular space] -> tricarballylate [periplasm]

21. L-leucine transport in via sodium symport
   L-Leucine [periplasm] + Sodium [periplasm] <-> L-Leucine [cytosol] + Sodium [cytosol]
   Genes: EcolC_3232

22. 4-hydroxy-L-threonine transport
   4-Hydroxy-L-threonine [extracellular space] <-> 4-Hydroxy-L-threonine [periplasm]
   Genes: EcolC_3340 or EcolC_2279 or EcolC_1435

23. agmatine/putrescine antiporter (periplasm)
   Agmatine [periplasm] + Putrescine [cytosol] <-> Agmatine [cytosol] + Putrescine [periplasm]
   Genes: EcolC_3070

Genes: EcolC_0105, EcolC_0726, EcolC_3340, EcolC_2667, EcolC_2279, EcolC_1435, EcolC_4155, EcolC_2440, EcolC_3993, EcolC_0662, EcolC_1307, EcolC_3916, EcolC_1309, EcolC_1896, EcolC_1894, EcolC_1895, EcolC_1263, EcolC_1262, EcolC_2911, EcolC_1306, EcolC_3232, EcolC_3070